cs_model2 (didarmurad2019/ODEs): genome-scale metabolic model of an organism or community that the file does not name
File S5_File_ model.sbml in the GitHub repository didarmurad2019/ODEs.

The model has 259 reactions, 178 metabolites and 0 genes. Metabolites by compartment: plasma 178.

Subsystems (reactions, genes):
- Reactions with no subsystem: 180, 0
- Exchange and demand reactions: 79, 0